AGORA2 Helicobacter pylori India7: Reactions with no subsystem
Organism: Helicobacter pylori India7
1 reaction.

- 0.0030965 10-Formyltetrahydrofolate + 0.0030965 2-Demethylmenaquinone 8 + 0.0030965 5-Methyltetrahydrofolate + 0.0030965 acyl carrier protein + 0.025011 Peptidoglycan polymer (n subunits) + 0.0030965 Adenosylcobalamin + 0.42793 L-alanine + 0.0030965 S-Adenosyl-L-methionine + 0.2467 L-arginine + 0.20083 L-asparagine + 0.20083 L-aspartate + 40.1102 ATP + 0.0030965 calcium(2+) + 0.0030965 Chloride + 0.010648 cardiolipin (tetraoctadecanoyl, n-C18:0) + 0.010648 cardiolipin (14-methyl-hexadecanoyl, anteiso-C17) + 0.010648 cardiolipin (15-methyl-hexadecanoyl, iso-C17) + 0.0030965 CoA + 0.0030965 Co2+ + 0.025011 core oligosaccharide lipid A + 0.084104 CTP + 0.0030965 Cu2+ + 0.076147 L-cysteine + 0.019579 dATP + 0.012465 dCTP + 0.012465 dGTP + DNA replication + 0.02504 dTDP-L-rhamnose + 0.019579 dTTP + 0.0030965 FAD + 0.0030965 Fe2+ + 0.0030965 Fe3+ + 0.21909 L-glutamine + 0.21909 L-glutamate + 0.50987 Glycine + 0.0030965 Reduced glutathione + 0.13541 GTP + 35.5403 H2O + 0.079264 L-histidine + 0.2418 L-isoleucine + 0.0030965 potassium + 0.02504 KDO(2)-lipid IV(A) with laurate + 0.37539 L-leucine + 0.28544 L-lysine + 0.1278 L-methionine + 0.0030965 magnesium + 0.0030965 Mn2+ + 0.0030965 Menaquinone 8 + 0.0030965 NAD+ + 0.0030965 NADP+ + 0.010648 phosphatidylethanolamine (dioctadecanoyl, n-C18:0) + 0.010648 Phosphatidylethanolamine (14-methyl-hexadecanoyl, anteiso-C17) + 0.010648 Phosphatidylethanolamine (15-methyl-hexadecanoyl, iso-C17) + 0.010648 Phosphatidylglycerol (dioctadecanoyl, n-C18:0) + 0.010648 Phosphatidylglycerol (14-methyl-hexadecanoyl, anteiso-C17) + 0.010648 Phosphatidylglycerol (15-methyl-hexadecanoyl, iso-C17) + 0.15452 L-phenylalanine + 0.0030965 Protoheme + 0.18435 L-proline + Protein biosynthesis + 0.0030965 Putrescine + 0.0030965 Pyridoxal 5-phosphate + 0.0030965 Ubiquinone-8 + 0.0030965 Riboflavin + RNA transcription + 0.17946 L-serine + 0.0030965 Siroheme + 0.0030965 sulfate + 0.0030965 Spermidine + 0.0030965 5,6,7,8-Tetrahydrofolate + 0.0030965 Thiamine diphosphate + 0.21107 L-threonine + 0.047202 L-tryptophan + 0.12068 L-tyrosine + 0.025011 Undecaprenyl diphosphate + 0.090832 UTP + 0.35223 L-valine + 0.0030965 Zinc -> 0.025011 Peptidoglycan polymer (n-1 subunits) + 40 ADP + 0.0030965 apoprotein + Produced biomass + 0.0030965 Cobinamide + 0.0030965 5,6-Dimethylbenzimidazole + 40 H+ + 39.9969 phosphate + 0.48461 Diphosphate in the cytoplasm. bio1, no gene assigned.